GCA_000010425.1 (dienerlab/2026_strain_course): phosphate acquisition
Organism: an organism or community that the file does not name
5 reactions and 2 genes.

reaction | equation | compartment | EC | gene rule | PMID
rxn00088_c0: NADP+ 2'-phosphohydrolase | H2O + NADP => Phosphate + NAD | cytosol | 3.1.3.108 | AP009256_1_1597 or AP009256_1_401 | -
rxn00391_c0: Riboflavin-5-phosphate phosphohydrolase (acid optimum) | H2O + FMN => Phosphate + Riboflavin | cytosol | 3.1.3.2, 3.1.3.1 | AP009256_1_1597 or AP009256_1_401 | -
rxn00743_c0: Glycerone phosphate phosphohydrolase (alkaline optimum) | H2O + Glycerone-phosphate => Phosphate + Glycerone | cytosol | 3.1.3.1 | AP009256_1_1597 or AP009256_1_401 | -
rxn01539_c0: thiamin monophosphate phosphohydrolase | H2O + Thiamine phosphate => Phosphate + Thiamin | cytosol | 3.1.3.1 | AP009256_1_1597 or AP009256_1_401 | -
rxn02166_c0: 4-Nitrophenyl phosphate phosphohydrolase | H2O + 4-Nitrophenyl phosphate => Phosphate + PNP | cytosol | 3.1.3.1 | AP009256_1_1597 or AP009256_1_401 | -

Genes: AP009256_1_1597, AP009256_1_401